Glycerophospholipid metabolism in Spiroplasma culicicola AES-1
Subsystem of KBase model GCF_000565175.1, a genome-scale metabolic model of Spiroplasma culicicola AES-1. It holds 85 reactions and 8 genes.
The model file names no subsystems; reactions are grouped by the subsystem or pathway that their identifiers have in BiGG, VMH, KEGG or MetaCyc, so a group may be only a fragment of its pathway.

1. Lysophospholipase L1 (2-acylglycerophosphoethanolamine, n-C16:1) (periplasm) (rxn08807_c0), EC 3.1.1.5
   H2O + 1-Acyl-sn-glycero-3-phosphoethanolamine hexadec-9-enoyl ⇌ H+ + Glycerophosphoethanolamine + hexadecenoate  (cytosol)
   Genes: SCULI_RS03220

2. Lysophospholipase L2 (2-acylglycerophosphoethanolamine, n-C12:0) (rxn08838_c0), EC 3.1.1.5
   H2O + 2-Acyl-sn-glycero-3-phosphoethanolamine dodecanoyl ⇌ H+ + Glycerophosphoethanolamine + ddca  (cytosol)
   Genes: SCULI_RS03220

3. Lysophospholipase L1 (2-acylglycerophosphoethanolamine, n-C18:1) (periplasm) (rxn08809_c0), EC 3.1.1.5
   H2O + L-2-Lysophosphatidylethanolamine ⇌ H+ + Glycerophosphoethanolamine + octadecenoate  (cytosol)
   Genes: SCULI_RS03220

4. Lysophospholipase L2 (2-acylglycerophosphoethanolamine, n-C16:0) (rxn08841_c0), EC 3.1.1.5
   H2O + 2-Acyl-sn-glycero-3-phosphoethanolamine (n-C16:0) ⇌ H+ + Palmitate + Glycerophosphoethanolamine  (cytosol)
   Genes: SCULI_RS03220

5. Lysophospholipase L1 (2-acylglycerophosphotidate, n-C16:0) (periplasm) (rxn08799_c0), EC 3.1.1.5
   H2O + 1-hexadecanoyl-sn-glycerol 3-phosphate ⇌ 2 H+ + Glycerol-3-phosphate + Palmitate  (cytosol)
   Genes: SCULI_RS03220

6. Lysophospholipase L2 (2-acylglycerophosphotidate, n-C12:0) (rxn08817_c0), EC 3.1.1.5
   H2O + 2-dodecanoyl-sn-glycerol 3-phosphate ⇌ 2 H+ + Glycerol-3-phosphate + ddca  (cytosol)
   Genes: SCULI_RS03220

7. Lysophospholipase L1 (2-acylglycerophosphotidate, n-C12:0) (periplasm) (rxn08796_c0), EC 3.1.1.5
   H2O + 1-dodecanoyl-sn-glycerol 3-phosphate ⇌ H+ + Glycerol-3-phosphate + ddca  (cytosol)
   Genes: SCULI_RS03220

8. Lysophospholipase L2 (2-acylglycerophosphotidate, n-C18:1) (rxn08823_c0), EC 3.1.1.5
   H2O + 2-octadec-11-enoyl-sn-glycerol 3-phosphate ⇌ 2 H+ + Glycerol-3-phosphate + octadecenoate  (cytosol)
   Genes: SCULI_RS03220

9. Glycerophosphodiester phosphodiesterase (Glycerophosphoglycerol) (rxn08669_c0), EC 3.1.4.46
   H2O + Glycerophosphoglycerol ⇌ H+ + Glycerol-3-phosphate + Glycerol  (cytosol)
   Genes: SCULI_RS00345

10. Lysophospholipase L1 (2-acylglycerophosphotidate, n-C18:1) (periplasm) (rxn08802_c0), EC 3.1.1.5
   H2O + 1-octadec-11-enoyl-sn-glycerol 3-phosphate ⇌ 2 H+ + Glycerol-3-phosphate + octadecenoate  (cytosol)
   Genes: SCULI_RS03220

11. sn-Glycerol-3-phosphate:NADP+ 2-oxidoreductase (rxn00612_c0), EC 1.1.1.94
   NADP + Glycerol-3-phosphate ⇌ NADPH + H+ + Glycerone-phosphate  (cytosol)
   Genes: SCULI_RS01675

12. sn-Glycerol-3-phosphate:NAD+ 2-oxidoreductase (rxn00611_c0), EC 1.1.1.8, 1.1.1.94
   NAD + Glycerol-3-phosphate ⇌ NADH + H+ + Glycerone-phosphate  (cytosol)
   Genes: SCULI_RS01675

13. glycerol-3-phosphate acyltransferase (C18:0) (rxn08551_c0), EC 2.3.1.15
   H+ + Glycerol-3-phosphate + Octadecanoyl-ACP ⇌ ACP + 1-octadecanoyl-sn-glycerol 3-phosphate  (cytosol)
   Genes: SCULI_RS04305

14. 1-tetradecanoyl-sn-glycerol 3-phosphate O-acyltransferase (n-C14:0) (rxn08084_c0), EC 2.3.1.51
   H+ + Myristoyl-ACP + 1-tetradecanoyl-sn-glycerol 3-phosphate ⇌ ACP + 1,2-ditetradecanoyl-sn-glycerol 3-phosphate  (cytosol)
   Genes: SCULI_RS03860

15. CDP-diacylglycerol synthetase (n-C14:0) (rxn08307_c0), EC 2.7.7.41
   CTP + 1,2-ditetradecanoyl-sn-glycerol 3-phosphate ⇌ PPi + H+ + CDP-1,2-ditetradecanoylglycerol  (cytosol)
   Genes: SCULI_RS05545

16. Phosphatidylglycerol synthase (n-C14:0) (rxn09109_c0), EC 2.7.8.5
   Glycerol-3-phosphate + CDP-1,2-ditetradecanoylglycerol ⇌ CMP + Phosphatidylglycerophosphate ditetradecanoyl  (cytosol)
   Genes: SCULI_RS04515

17. diacylglycerol kinase (n-C14:0) (rxn08295_c0), EC 2.7.1.107
   ATP + 1,2-Diacyl-sn-glycerol ditetradecanoyl ⇌ ADP + 1,2-ditetradecanoyl-sn-glycerol 3-phosphate  (cytosol)
   Genes: SCULI_RS03735

18. Lysophospholipase L1 (2-acylglycerophosphotidate, n-C18:0) (periplasm) (rxn08801_c0), EC 3.1.1.5
   H2O + 1-octadecanoyl-sn-glycerol 3-phosphate ⇌ H+ + Glycerol-3-phosphate + ocdca  (cytosol)
   Genes: SCULI_RS03220

19. Phosphatidylglycerol synthase (n-C16:0) (rxn09111_c0), EC 2.7.8.5
   Glycerol-3-phosphate + CDP-1,2-dihexadecanoylglycerol ⇌ CMP + Phosphatidylglycerophosphate dihexadecanoyl  (cytosol)
   Genes: SCULI_RS04515

20. Phosphatidylglycerol synthase (n-C18:1) (rxn09114_c0), EC 2.7.8.5
   Glycerol-3-phosphate + CDP-1,2-dioctadec-11-enoylglycerol ⇌ CMP + Phosphatidylglycerophosphate dioctadec-11-enoyl  (cytosol)
   Genes: SCULI_RS04515

21. Lysophospholipase L2 (2-acylglycerophosphotidate, n-C18:0) (rxn08822_c0), EC 3.1.1.5
   H2O + 2-octadecanoyl-sn-glycerol 3-phosphate ⇌ 2 H+ + Glycerol-3-phosphate + ocdca  (cytosol)
   Genes: SCULI_RS03220

22. Lysophospholipase L2 (2-acylglycerophosphotidate, n-C16:1) (rxn08821_c0), EC 3.1.1.5
   H2O + 2-hexadec-9-enoyl-sn-glycerol 3-phosphate ⇌ 2 H+ + Glycerol-3-phosphate + hexadecenoate  (cytosol)
   Genes: SCULI_RS03220

23. glycerol-3-phosphate acyltransferase (C12:0) (rxn08546_c0), EC 2.3.1.15
   Glycerol-3-phosphate + Dodecanoyl-ACP → ACP + 1-dodecanoyl-sn-glycerol 3-phosphate  (cytosol)
   Genes: SCULI_RS04305

24. 1-tetradecanoyl-sn-glycerol 3-phosphate O-acyltransferase (n-C12:0) (rxn08083_c0), EC 2.3.1.51
   H+ + Dodecanoyl-ACP + 1-dodecanoyl-sn-glycerol 3-phosphate → ACP + 1,2-didodecanoyl-sn-glycerol 3-phosphate  (cytosol)
   Genes: SCULI_RS03860

25. CDP-diacylglycerol synthetase (n-C12:0) (rxn08306_c0), EC 2.7.7.41
   CTP + 1,2-didodecanoyl-sn-glycerol 3-phosphate ⇌ PPi + H+ + CDP-1,2-didodecanoylglycerol  (cytosol)
   Genes: SCULI_RS05545

26. Phosphatidylglycerol synthase (n-C12:0) (rxn09108_c0), EC 2.7.8.5
   Glycerol-3-phosphate + CDP-1,2-didodecanoylglycerol ⇌ CMP + Phosphatidylglycerophosphate didodecanoyl  (cytosol)
   Genes: SCULI_RS04515

27. diacylglycerol kinase (n-C12:0) (rxn08294_c0), EC 2.7.1.107
   ATP + 1,2-Diacyl-sn-glycerol didodecanoyl ⇌ ADP + 1,2-didodecanoyl-sn-glycerol 3-phosphate  (cytosol)
   Genes: SCULI_RS03735

28. Phosphatidylglycerol synthase (n-C18:0) (rxn09113_c0), EC 2.7.8.5
   Glycerol-3-phosphate + CDP-1,2-dioctadecanoylglycerol ⇌ CMP + Phosphatidylglycerophosphate dioctadecanoyl  (cytosol)
   Genes: SCULI_RS04515

29. Lysophospholipase L2 (2-acylglycerophosphotidate, n-C16:0) (rxn08820_c0), EC 3.1.1.5
   H2O + 2-hexadecanoyl-sn-glycerol 3-phosphate ⇌ 2 H+ + Glycerol-3-phosphate + Palmitate  (cytosol)
   Genes: SCULI_RS03220

30. glycerol-3-phosphate acyltransferase (C14:0) (rxn08547_c0), EC 2.3.1.15
   Glycerol-3-phosphate + Myristoyl-ACP → ACP + 1-tetradecanoyl-sn-glycerol 3-phosphate  (cytosol)
   Genes: SCULI_RS04305

31. Lysophospholipase L1 (2-acylglycerophosphotidate, n-C14:0) (periplasm) (rxn08797_c0), EC 3.1.1.5
   H2O + 1-tetradecanoyl-sn-glycerol 3-phosphate ⇌ H+ + Glycerol-3-phosphate + Myristic acid  (cytosol)
   Genes: SCULI_RS03220

32. glycerol-3-phosphate acyltransferase (C18:1) (rxn08552_c0), EC 2.3.1.15
   2 H+ + Glycerol-3-phosphate + Octadecenoyl-ACP → ACP + 1-octadec-11-enoyl-sn-glycerol 3-phosphate  (cytosol)
   Genes: SCULI_RS04305

33. 1-octadec-7-enoyl-sn-glycerol 3-phosphate O-acyltransferase (n-C18:1) (rxn08089_c0), EC 2.3.1.51
   H+ + Octadecenoyl-ACP + 1-octadec-11-enoyl-sn-glycerol 3-phosphate → ACP + 1,2-dioctadec-11-enoyl-sn-glycerol 3-phosphate  (cytosol)
   Genes: SCULI_RS03860

34. diacylglycerol kinase (n-C18:1) (rxn08300_c0), EC 2.7.1.107
   ATP + 1,2-Diacyl-sn-glycerol dioctadec-11-enoyl ⇌ ADP + 1,2-dioctadec-11-enoyl-sn-glycerol 3-phosphate  (cytosol)
   Genes: SCULI_RS03735

35. CDP-diacylglycerol synthetase (n-C18:1) (rxn08312_c0), EC 2.7.7.41
   CTP + 1,2-dioctadec-11-enoyl-sn-glycerol 3-phosphate ⇌ PPi + H+ + CDP-1,2-dioctadec-11-enoylglycerol  (cytosol)
   Genes: SCULI_RS05545

36. Phosphatidylglycerol synthase (n-C14:1) (rxn09110_c0), EC 2.7.8.5
   Glycerol-3-phosphate + CDP-1,2-ditetradec-7-enoylglycerol ⇌ CMP + Phosphatidylglycerophosphate ditetradec-7-enoyl  (cytosol)
   Genes: SCULI_RS04515

37. sn-Glycero-3-phosphoethanolamine glycerophosphohydrolase (rxn01073_c0), EC 3.1.4.2, 3.1.4.46
   H2O + Glycerophosphoethanolamine ⇌ H+ + Glycerol-3-phosphate + Aminoethanol  (cytosol)
   Genes: SCULI_RS00345

38. Lysophospholipase L2 (2-acylglycerophosphotidate, n-C14:0) (rxn08818_c0), EC 3.1.1.5
   H2O + 2-tetradecanoyl-sn-glycerol 3-phosphate ⇌ 2 H+ + Glycerol-3-phosphate + Myristic acid  (cytosol)
   Genes: SCULI_RS03220

39. glycerol-3-phosphate acyltransferase (C14:1) (rxn08548_c0), EC 2.3.1.15
   2 H+ + Glycerol-3-phosphate + Tetradecenoyl-ACP → ACP + 1-tetradec-7-enoyl-sn-glycerol 3-phosphate  (cytosol)
   Genes: SCULI_RS04305

40. Lysophospholipase L1 (2-acylglycerophosphotidate, n-C14:1) (periplasm) (rxn08798_c0), EC 3.1.1.5
   H2O + 1-tetradec-7-enoyl-sn-glycerol 3-phosphate → 2 H+ + Glycerol-3-phosphate + tetradecenoate  (cytosol)
   Genes: SCULI_RS03220

41. glycerol-3-phosphate acyltransferase (C16:1) (rxn08550_c0), EC 2.3.1.15
   2 H+ + Glycerol-3-phosphate + Hexadecenoyl-ACP → ACP + 1-hexadec-9-enoyl-sn-glycerol 3-phosphate  (cytosol)
   Genes: SCULI_RS04305

42. 1-hexadec-7-enoyl-sn-glycerol 3-phosphate O-acyltransferase (n-C16:1) (rxn08087_c0), EC 2.3.1.51
   H+ + Hexadecenoyl-ACP + 1-hexadec-9-enoyl-sn-glycerol 3-phosphate → ACP + 1,2-dihexadec-9-enoyl-sn-glycerol 3-phosphate  (cytosol)
   Genes: SCULI_RS03860

43. CDP-diacylglycerol synthetase (n-C16:1) (rxn08310_c0), EC 2.7.7.41
   CTP + 1,2-dihexadec-9-enoyl-sn-glycerol 3-phosphate ⇌ PPi + H+ + CDP-1,2-dihexadec-9-enoylglycerol  (cytosol)
   Genes: SCULI_RS05545

44. Phosphatidylglycerol synthase (n-C16:1) (rxn09112_c0), EC 2.7.8.5
   Glycerol-3-phosphate + CDP-1,2-dihexadec-9-enoylglycerol ⇌ CMP + Phosphatidylglycerophosphate dihexadec-9-enoyl  (cytosol)
   Genes: SCULI_RS04515

45. diacylglycerol kinase (n-C16:1) (rxn08298_c0), EC 2.7.1.107
   ATP + 1,2-Diacyl-sn-glycerol dihexadec-9-enoyl ⇌ ADP + 1,2-dihexadec-9-enoyl-sn-glycerol 3-phosphate  (cytosol)
   Genes: SCULI_RS03735

46. Lysophospholipase L1 (2-acylglycerophosphotidate, n-C16:1) (periplasm) (rxn08800_c0), EC 3.1.1.5
   H2O + 1-hexadec-9-enoyl-sn-glycerol 3-phosphate ⇌ 2 H+ + Glycerol-3-phosphate + hexadecenoate  (cytosol)
   Genes: SCULI_RS03220

47. glycerol-3-phosphate acyltransferase (C16:0) (rxn08549_c0), EC 2.3.1.15
   2 H+ + Glycerol-3-phosphate + Palmitoyl-ACP → ACP + 1-hexadecanoyl-sn-glycerol 3-phosphate  (cytosol)
   Genes: SCULI_RS04305

48. 1-hexadecanoyl-sn-glycerol 3-phosphate O-acyltransferase (n-C16:0) (rxn08086_c0), EC 2.3.1.51
   H+ + Palmitoyl-ACP + 1-hexadecanoyl-sn-glycerol 3-phosphate → ACP + 1,2-dihexadecanoyl-sn-glycerol 3-phosphate  (cytosol)
   Genes: SCULI_RS03860

49. diacylglycerol kinase (n-C16:0) (rxn08297_c0), EC 2.7.1.107
   ATP + 1,2-Diacyl-sn-glycerol dihexadecanoyl ⇌ ADP + 1,2-dihexadecanoyl-sn-glycerol 3-phosphate  (cytosol)
   Genes: SCULI_RS03735

50. CDP-diacylglycerol synthetase (n-C16:0) (rxn08309_c0), EC 2.7.7.41
   CTP + 1,2-dihexadecanoyl-sn-glycerol 3-phosphate ⇌ PPi + H+ + CDP-1,2-dihexadecanoylglycerol  (cytosol)
   Genes: SCULI_RS05545

51. Lysophospholipase L1 (2-acylglycerophosphoglycerol, n-C16:1) (periplasm) (rxn08814_c0), EC 3.1.1.5
   H2O + 1-Acyl-sn-glycero-3-phosphoglycerol hexadec-9-enoyl ⇌ H+ + Glycerophosphoglycerol + hexadecenoate  (cytosol)
   Genes: SCULI_RS03220

52. Lysophospholipase L2 (2-acylglycerophosphoglycerol, n-C12:0) (rxn08845_c0), EC 3.1.1.5
   H2O + 2-Acyl-sn-glycero-3-phosphoglycerol dodecanoyl ⇌ H+ + ddca + Glycerophosphoglycerol  (cytosol)
   Genes: SCULI_RS03220

53. Lysophospholipase L1 (2-acylglycerophosphoethanolamine, n-C12:0) (periplasm) (rxn08803_c0), EC 3.1.1.5
   H2O + 1-Acyl-sn-glycero-3-phosphoethanolamine dodecanoyl ⇌ H+ + Glycerophosphoethanolamine + ddca  (cytosol)
   Genes: SCULI_RS03220

54. Lysophospholipase L2 (2-acylglycerophosphoethanolamine, n-C18:1) (rxn08844_c0), EC 3.1.1.5
   H2O + 2-Acyl-sn-glycero-3-phosphoethanolamine octadec-11-enoyl ⇌ H+ + Glycerophosphoethanolamine + octadecenoate  (cytosol)
   Genes: SCULI_RS03220

55. Lysophospholipase L2 (2-acylglycerophosphoethanolamine, n-C14:0) (rxn08839_c0), EC 3.1.1.5
   H2O + 2-Acyl-sn-glycero-3-phosphoethanolamine tetradecanoyl ⇌ H+ + Glycerophosphoethanolamine + Myristic acid  (cytosol)
   Genes: SCULI_RS03220

56. Lysophospholipase L2 (2-acylglycerophosphoethanolamine, n-C18:0) (rxn08843_c0), EC 3.1.1.5
   H2O + 2-Acyl-sn-glycero-3-phosphoethanolamine (n-C18:0) ⇌ H+ + Glycerophosphoethanolamine + ocdca  (cytosol)
   Genes: SCULI_RS03220

57. Lysophospholipase L1 (2-acylglycerophosphoethanolamine, n-C14:0) (periplasm) (rxn08804_c0), EC 3.1.1.5
   H2O + 1-Acyl-sn-glycero-3-phosphoethanolamine tetradecanoyl ⇌ H+ + Glycerophosphoethanolamine + Myristic acid  (cytosol)
   Genes: SCULI_RS03220

58. Lysophospholipase L1 (2-acylglycerophosphoethanolamine, n-C16:0) (periplasm) (rxn08806_c0), EC 3.1.1.5
   H2O + 1-Acyl-sn-glycero-3-phosphoethanolamine hexadecanoyl ⇌ H+ + Palmitate + Glycerophosphoethanolamine  (cytosol)
   Genes: SCULI_RS03220

59. Lysophospholipase L1 (2-acylglycerophosphoglycerol, n-C16:0) (periplasm) (rxn08813_c0), EC 3.1.1.5
   H2O + 1-Acyl-sn-glycero-3-phosphoglycerol hexadecanoyl ⇌ H+ + Palmitate + Glycerophosphoglycerol  (cytosol)
   Genes: SCULI_RS03220

60. Lysophospholipase L2 (2-acylglycerophosphoglycerol, n-C16:0) (rxn08848_c0), EC 3.1.1.5
   H2O + 2-Acyl-sn-glycero-3-phosphoglycerol hexadecanoyl ⇌ H+ + Palmitate + Glycerophosphoglycerol  (cytosol)
   Genes: SCULI_RS03220

61. Lysophospholipase L1 (2-acylglycerophosphoglycerol, n-C18:0) (periplasm) (rxn08815_c0), EC 3.1.1.5
   H2O + 1-Acyl-sn-glycero-3-phosphoglycerol octadecanoyl ⇌ H+ + ocdca + Glycerophosphoglycerol  (cytosol)
   Genes: SCULI_RS03220

62. Lysophospholipase L2 (2-acylglycerophosphoglycerol, n-C18:0) (rxn08850_c0), EC 3.1.1.5
   H2O + 2-Acyl-sn-glycero-3-phosphoglycerol octadecanoyl ⇌ H+ + ocdca + Glycerophosphoglycerol  (cytosol)
   Genes: SCULI_RS03220

63. Phospholipase A2 (phosphatidylglycerol, n-C18:0) (periplasm) (rxn09163_c0), EC 3.1.1.4
   H+ + ocdca + 1-Acyl-sn-glycero-3-phosphoglycerol octadecanoyl → H2O + Phosphatidylglycerol dioctadecanoyl  (cytosol)

64. Phospholipase A2 (phosphatidylethanolamine, n-C18:0) (periplasm) (rxn09156_c0), EC 3.1.1.4
   3 H+ + ocdca + L-2-Lysophosphatidylethanolamine → H2O + phosphatidylethanolamine dioctadecanoyl  (cytosol)

65. Lysophospholipase L1 (2-acylglycerophosphoglycerol, n-C14:1) (periplasm) (rxn08812_c0), EC 3.1.1.5
   H2O + 1-Acyl-sn-glycero-3-phosphoglycerol tetradec-7-enoyl ⇌ H+ + Glycerophosphoglycerol + tetradecenoate  (cytosol)
   Genes: SCULI_RS03220

66. Lysophospholipase L2 (2-acylglycerophosphoglycerol, n-C14:0) (rxn08846_c0), EC 3.1.1.5
   H2O + 2-Acyl-sn-glycero-3-phosphoglycerol tetradecanoyl ⇌ H+ + Glycerophosphoglycerol + Myristic acid  (cytosol)
   Genes: SCULI_RS03220

67. Lysophospholipase L2 (2-acylglycerophosphoglycerol, n-C18:1) (rxn08851_c0), EC 3.1.1.5
   H2O + 2-Acyl-sn-glycero-3-phosphoglycerol octadec-11-enoyl ⇌ H+ + Glycerophosphoglycerol + octadecenoate  (cytosol)
   Genes: SCULI_RS03220

68. Lysophospholipase L1 (2-acylglycerophosphoglycerol, n-C12:0) (periplasm) (rxn08810_c0), EC 3.1.1.5
   H2O + 1-Acyl-sn-glycero-3-phosphoglycerol dodecanoyl ⇌ H+ + ddca + Glycerophosphoglycerol  (cytosol)
   Genes: SCULI_RS03220

69. Lysophospholipase L1 (2-acylglycerophosphoglycerol, n-C14:0) (periplasm) (rxn08811_c0), EC 3.1.1.5
   H2O + 1-Acyl-sn-glycero-3-phosphoglycerol tetradecanoyl ⇌ H+ + Glycerophosphoglycerol + Myristic acid  (cytosol)
   Genes: SCULI_RS03220

70. Lysophospholipase L1 (2-acylglycerophosphoglycerol, n-C18:1) (periplasm) (rxn08816_c0), EC 3.1.1.5
   H2O + 1-Acyl-sn-glycero-3-phosphoglycerol octadec-11-enoyl ⇌ H+ + Glycerophosphoglycerol + octadecenoate  (cytosol)
   Genes: SCULI_RS03220

71. Lysophospholipase L2 (2-acylglycerophosphoglycerol, n-C16:1) (rxn08849_c0), EC 3.1.1.5
   H2O + 2-Acyl-sn-glycero-3-phosphoglycerol hexadec-9-enoyl ⇌ H+ + Glycerophosphoglycerol + hexadecenoate  (cytosol)
   Genes: SCULI_RS03220

72. Lysophospholipase L2 (2-acylglycerophosphoethanolamine, n-C16:1) (rxn08842_c0), EC 3.1.1.5
   H2O + 2-Acyl-sn-glycero-3-phosphoethanolamine hexadec-9-enoyl ⇌ H+ + Glycerophosphoethanolamine + hexadecenoate  (cytosol)
   Genes: SCULI_RS03220

73. Lysophospholipase L1 (2-acylglycerophosphoethanolamine, n-C14:1) (periplasm) (rxn08805_c0), EC 3.1.1.5
   H2O + 1-Acyl-sn-glycero-3-phosphoethanolamine tetradec-7-enoyl ⇌ H+ + Glycerophosphoethanolamine + tetradecenoate  (cytosol)
   Genes: SCULI_RS03220

74. 1-tetradec-7-enoyl-sn-glycerol 3-phosphate O-acyltransferase (n-C14:1) (rxn08085_c0), EC 2.3.1.51
   H+ + Tetradecenoyl-ACP + 1-tetradec-7-enoyl-sn-glycerol 3-phosphate → ACP + 1,2-ditetradec-7-enoyl-sn-glycerol 3-phosphate  (cytosol)
   Genes: SCULI_RS03860

75. diacylglycerol kinase (n-C14:1) (rxn08296_c0), EC 2.7.1.107
   ATP + 1,2-Diacyl-sn-glycerol ditetradec-7-enoyl ⇌ ADP + 1,2-ditetradec-7-enoyl-sn-glycerol 3-phosphate  (cytosol)
   Genes: SCULI_RS03735

76. CDP-diacylglycerol synthetase (n-C14:1) (rxn08308_c0), EC 2.7.7.41
   CTP + 1,2-ditetradec-7-enoyl-sn-glycerol 3-phosphate ⇌ PPi + H+ + CDP-1,2-ditetradec-7-enoylglycerol  (cytosol)
   Genes: SCULI_RS05545

77. 1-octadecanoyl-sn-glycerol 3-phosphate O-acyltransferase (n-C18:0) (rxn08088_c0), EC 2.3.1.51
   2 H+ + Octadecanoyl-ACP + 1-octadecanoyl-sn-glycerol 3-phosphate → ACP + 1,2-dioctadecanoyl-sn-glycerol 3-phosphate  (cytosol)
   Genes: SCULI_RS03860

78. CDP-diacylglycerol synthetase (n-C18:0) (rxn08311_c0), EC 2.7.7.41
   CTP + 1,2-dioctadecanoyl-sn-glycerol 3-phosphate ⇌ PPi + H+ + CDP-1,2-dioctadecanoylglycerol  (cytosol)
   Genes: SCULI_RS05545

79. diacylglycerol kinase (n-C18:0) (rxn08299_c0), EC 2.7.1.107
   ATP + 1,2-Diacyl-sn-glycerol dioctadecanoyl ⇌ ADP + 1,2-dioctadecanoyl-sn-glycerol 3-phosphate  (cytosol)
   Genes: SCULI_RS03735

80. sn-Glycero-3-phosphocholine glycerophosphohydrolase (rxn00758_c0), EC 3.1.4.2, 3.1.4.46
   H2O + Glycerophosphocholine → H+ + Glycerol-3-phosphate + Choline  (cytosol)
   Genes: SCULI_RS00345

81. Lysophospholipase L2 (2-acylglycerophosphoglycerol, n-C14:1) (rxn08847_c0), EC 3.1.1.5
   H2O + 2-Acyl-sn-glycero-3-phosphoglycerol tetradec-7-enoyl → H+ + Glycerophosphoglycerol + tetradecenoate  (cytosol)
   Genes: SCULI_RS03220

82. Lysophospholipase L2 (2-acylglycerophosphoethanolamine, n-C14:1) (rxn08840_c0), EC 3.1.1.5
   H2O + 2-Acyl-sn-glycero-3-phosphoethanolamine tetradec-7-enoyl → H+ + Glycerophosphoethanolamine + tetradecenoate  (cytosol)
   Genes: SCULI_RS03220

83. Lysophospholipase L1 (2-acylglycerophosphoethanolamine, n-C18:0) (periplasm) (rxn08808_c0), EC 3.1.1.5
   H2O + H+ + L-2-Lysophosphatidylethanolamine → Glycerophosphoethanolamine + ocdca  (cytosol)
   Genes: SCULI_RS03220

84. Lysophospholipase L2 (2-acylglycerophosphotidate, n-C14:1) (rxn08819_c0), EC 3.1.1.5
   H2O + 2-tetradec-7-enoyl-sn-glycerol 3-phosphate → 2 H+ + Glycerol-3-phosphate + tetradecenoate  (cytosol)
   Genes: SCULI_RS03220

85. ethanolamine ammonia-lyase (acetaldehyde-forming) (rxn00539_c0), EC 4.3.1.7
   NH3 + Acetaldehyde → Aminoethanol  (cytosol)

Genes: SCULI_RS03220, SCULI_RS03860, SCULI_RS03735, SCULI_RS05545, SCULI_RS00345, SCULI_RS01675, SCULI_RS04305, SCULI_RS04515